One subsystem of Atribacterota (hariszaf/metabolic_toy_model), a genome-scale metabolic model of an organism or community that the file does not name: 14 reactions and 16 genes.
The model file names no subsystems; reactions are grouped by the subsystem or pathway that their identifiers have in BiGG, VMH, KEGG or MetaCyc, so a group may be only a fragment of its pathway.

1. ATP:L-aspartate 4-phosphotransferase, EC 2.7.2.4
   ATP + L-Aspartate ⇌ ADP + 4-Phospho-L-aspartate  (cytosol)
   Genes: ENSB:RXX6acu-wRwKD42

2. Sarcosine:oxygen oxidoreductase (demethylating), EC 1.5.3.1
   H2O + O2 + Sarcosine → H2O2 + Glycine + Formaldehyde  (cytosol)
   Genes: ENSB:2a7a9jIaB-Wp3I1 and ENSB:F0hQh8zbYtLXmKG

3. glycine:lipoylprotein oxidoreductase (decarboxylating and acceptor-aminomethylating), EC 1.4.4.2
   Glycine + H+ + Lipoylprotein → CO2 + S-Aminomethyldihydrolipoylprotein  (cytosol)
   Genes: ENSB:QM7mapt7WOtu789 or ENSB:yBlQyQoe6n7tk9Z

4. S-aminomethyldihydrolipoylprotein:(6S)-tetrahydrofolate aminomethyltransferase (ammonia-forming), EC 2.1.2.10
   Tetrahydrofolate + S-Aminomethyldihydrolipoylprotein → NH3 + 5-10-Methylenetetrahydrofolate + Dihydrolipolprotein  (cytosol)
   Genes: ENSB:_-jR5e9WweetObJ and ENSB:hOIqeiIOIqsdQeu

5. L-threonine acetaldehyde-lyase (glycine-forming), EC 4.1.2.5
   L-Threonine ⇌ Glycine + Acetaldehyde  (cytosol)
   Genes: ENSB:axrLrUwvkrPQg0W

6. L-Allothreonine acetaldehyde-lyase, EC 4.1.2.48, 4.1.2.49, 4.1.2.5
   L-Allothreonine ⇌ Glycine + Acetaldehyde  (cytosol)
   Genes: ENSB:axrLrUwvkrPQg0W

7. L-Homoserine:NAD+ oxidoreductase, EC 1.1.1.3
   NAD + L-Homoserine ⇌ NADH + H+ + L-Aspartate4-semialdehyde  (cytosol)
   Genes: ENSB:v-gBW0usxA9JviW

8. L-Homoserine:NADP+ oxidoreductase, EC 1.1.1.3
   NADP + L-Homoserine ⇌ NADPH + H+ + L-Aspartate4-semialdehyde  (cytosol)
   Genes: ENSB:v-gBW0usxA9JviW

9. L-Serine:pyruvate aminotransferase, EC 2.6.1.51
   Pyruvate + L-Serine ⇌ L-Alanine + Hydroxypyruvate  (cytosol)
   Genes: ENSB:NbTHzD5EXxGkzhW

10. ATP:L-homoserine O-phosphotransferase, EC 2.7.1.39
   ATP + L-Homoserine → ADP + H+ + O-Phospho-L-homoserine  (cytosol)
   Genes: ENSB:iWAsh63ax6ZP9YT

11. O-phospho-L-homoserine phosphate-lyase (adding water;L-threonine-forming), EC 4.2.3.1, 4.2.99.2
   H2O + O-Phospho-L-homoserine → Phosphate + L-Threonine  (cytosol)
   Genes: ENSB:eWMPARR4FGCC6I-

12. 3-Phospho-D-glycerate:NAD+ 2-oxidoreductase, EC 1.1.1.95
   NAD + 3-Phosphoglycerate ⇌ NADH + H+ + 3-Phosphonooxypyruvate  (cytosol)
   Genes: ENSB:f0M8d8O6UVPkgoC

13. choline dehydrogenase, EC 1.1.1.1
   NAD + Choline ⇌ NADH + H+ + Betaine aldehyde  (cytosol)
   Genes: ENSB:6Yc6FPBYkUSq8q0

14. L-serine hydro-lyase [adding 1-C-(indol-3-yl)glycerol 3-phosphate; L-tryptophan and glyceraldehyde-3-phosphate-forming], EC 4.2.1.20
   L-Serine + Indoleglycerol phosphate → H2O + L-Tryptophan + Glyceraldehyde3-phosphate  (cytosol)
   Genes: ENSB:QMjYhIu5F7mgqK1 and ENSB:Q-wihTuory734fO

Subsystem: Glycine, serine and threonine metabolism